Inositol phosphate metabolism in Simkania negevensis (strain ATCC VR-1471 / Z)
Subsystem of Path2Models BMID000000141957, a genome-scale metabolic model of Simkania negevensis (strain ATCC VR-1471 / Z). It holds 5 reactions and 6 genes.
The model assigns no subsystems; reactions are grouped by the KEGG pathway of their KEGG reaction, so a group may be only a fragment of its pathway. Arrows are two-way because the pipeline did not curate directions.

- glycerone phosphate ⇌ D-glyceraldehyde 3-phosphate in the intracellular. D-glyceraldehyde-3-phosphate aldose-ketose-isomerase (EC 5.3.1.1), encoded by SNE_A08910 or MetaCyc_GHY3_913_MONOMER. KEGG R01015.
- H2O + 1D-myo-inositol 3-phosphate(2-) ⇌ myo-inositol + phosphate in the intracellular. 1D-myo-Inositol 3-phosphate phosphohydrolase (EC 3.1.3.25), encoded by SNE_A09350. KEGG R01187.
- H2O + 1D-myo-inositol 4-phosphate(2-) ⇌ myo-inositol + phosphate in the intracellular. 1D-myo-Inositol 4-phosphate phosphohydrolase (EC 3.1.3.25), encoded by SNE_A09350. KEGG R01186.
- H2O + 1D-myo-inositol 1-phosphate(2-) ⇌ myo-inositol + phosphate in the intracellular. 1D-myo-Inositol 1-phosphate phosphohydrolase (EC 3.1.3.25), encoded by SNE_A09350 or MetaCyc_GHY3_957_MONOMER. KEGG R01185.
- H2O + 1D-myo-inositol hexakisphosphate ⇌ 1D-myo-inositol 1,2,4,5,6-pentakisphosphate(10-) + phosphate in the intracellular. myo-Inositol-hexakisphosphate 3-phosphohydrolase (EC 3.1.3.62, 3.1.3.8), encoded by SNE_A06590 or MetaCyc_GHY3_677_MONOMER. KEGG R03371.